Pathway: Pantothenate and CoA biosynthesis - Francisella tularensis subsp. mediasiatica FSC147
KEGG pathway ftm00770
Organism: Francisella tularensis subsp. mediasiatica FSC147 (Prokaryotes > Bacteria > other Gammaproteobacteria > Francisella)
Projected from a reference pathway through KEGG orthologs, so not all of it need apply to this organism.
Class: Metabolism > Metabolism of cofactors and vitamins

Coenzyme A biosynthesis, pantothenate => CoA (module M00120, complete in this genome)
1. Pantothenate => D-4'-Phosphopantothenate. ATP + Pantothenate <=> ADP + D-4'-Phosphopantothenate (R03018, EC 2.7.1.33). Catalysed by type III pantothenate kinase: FTM_0632, FTM_0174.
2. D-4'-Phosphopantothenate => (R)-4'-Phosphopantothenoyl-L-cysteine. CTP + D-4'-Phosphopantothenate + L-Cysteine <=> CMP + Diphosphate + (R)-4'-Phosphopantothenoyl-L-cysteine (R04231, EC 6.3.2.5). Catalysed by phosphopantothenoylcysteine decarboxylase / phosphopantothenate---cysteine ligase: dfp (FTM_0841).
3. (R)-4'-Phosphopantothenoyl-L-cysteine => Pantetheine 4'-phosphate. (R)-4'-Phosphopantothenoyl-L-cysteine <=> Pantetheine 4'-phosphate + CO2 (R03269, EC 4.1.1.36). Catalysed by phosphopantothenoylcysteine decarboxylase / phosphopantothenate---cysteine ligase: dfp.
4. Pantetheine 4'-phosphate <=> Dephospho-CoA. ATP + Pantetheine 4'-phosphate <=> Diphosphate + Dephospho-CoA (R03035, EC 2.7.7.3). Catalysed by pantetheine-phosphate adenylyltransferase: coaD (FTM_1263).
5. Dephospho-CoA => CoA. ATP + Dephospho-CoA <=> ADP + CoA (R00130, EC 2.7.1.24). Catalysed by dephospho-CoA kinase: coaE (FTM_0411).

Pantothenate biosynthesis, valine/L-aspartate => pantothenate (module M00119, partly present)
1. L-Valine <=> 3-Methyl-2-oxobutanoic acid. Reaction R01214. No gene is listed for this step.
2. 3-Methyl-2-oxobutanoic acid => 2-Dehydropantoate. 5,10-Methylenetetrahydrofolate + 3-Methyl-2-oxobutanoic acid + H2O <=> Tetrahydrofolate + 2-Dehydropantoate (R01226, EC 2.1.2.11). Catalysed by 3-methyl-2-oxobutanoate hydroxymethyltransferase: panB (FTM_0635).
3. 2-Dehydropantoate <=> (R)-Pantoate. (R)-Pantoate + NADP+ <=> 2-Dehydropantoate + NADPH + H+ (R02472, EC 1.1.1.169). Catalysed by 2-dehydropantoate 2-reductase: FTM_0636.
4. New starting compound: L-Aspartate => beta-Alanine. L-Aspartate <=> beta-Alanine + CO2 (R00489, EC 4.1.1.11). Catalysed by aspartate 1-decarboxylase: panD (FTM_0633).
5. (R)-Pantoate + beta-Alanine => Pantothenate. ATP + (R)-Pantoate + beta-Alanine <=> AMP + Diphosphate + Pantothenate (R02473, EC 6.3.2.1). Catalysed by pantoate--beta-alanine ligase: panC (FTM_0634).

Further reactions
* CoA + Apo-[acyl-carrier protein] => Acyl-carrier protein + Adenosine 3',5'-bisphosphate. CoA + Apo-[acyl-carrier protein] <=> Adenosine 3',5'-bisphosphate + Acyl-carrier protein (R01625, EC 2.7.8.-). Catalysed by 4'-phosphopantetheinyl transferase: FTM_1674.
* Pyruvate => (S)-2-Acetolactate. (S)-2-Acetolactate + CO2 <=> 2 Pyruvate (R00226, EC 2.2.1.6). Catalysed by acetolactate synthase I/III small subunit: ilvN (FTM_1216).
* (R)-2,3-Dihydroxy-3-methylbutanoate => 3-Methyl-2-oxobutanoic acid. (R)-2,3-Dihydroxy-3-methylbutanoate <=> 3-Methyl-2-oxobutanoic acid + H2O (R04441, EC 4.2.1.9). Catalysed by dihydroxy-acid dehydratase: ilvD (FTM_1218).
* Pantetheine => Pantetheine 4'-phosphate. ATP + Pantetheine <=> ADP + Pantetheine 4'-phosphate (R02971, EC 2.7.1.33). Catalysed by type III pantothenate kinase: FTM_0632, FTM_0174.
* N-((R)-Pantothenoyl)-L-cysteine => (R)-4'-Phosphopantothenoyl-L-cysteine. ATP + N-((R)-Pantothenoyl)-L-cysteine <=> ADP + (R)-4'-Phosphopantothenoyl-L-cysteine (R04391, EC 2.7.1.33). Catalysed by type III pantothenate kinase: FTM_0632, FTM_0174.

Modules complete in this genome
* Coenzyme A biosynthesis, pantothenate => CoA (M00120)
